P2_F2 (Mvgnu/glyclact): Alternate Carbon Metabolism
Organism: an organism or community that the file does not name
185 reactions and 129 genes.
The model file names no subsystems; reactions are grouped by the subsystem or pathway that their identifiers have in BiGG, VMH, KEGG or MetaCyc, so a group may be only a fragment of its pathway.

1. 1,3-propanediol dehydrogenase (13PPDH2)
   3-Hydroxypropanal + H+ + NADPH <=> 1,3-Propanediol + NADP+  (cytosol)
   Genes: GBIGEBHN_00172

2. 2-dehydro-D-gluconate reductase (NADH) (2DGLCNRx)
   2-Dehydro-D-gluconate + H+ + NADH => D-Gluconate + NAD+  (cytosol)
   Genes: GBIGEBHN_03475 or GBIGEBHN_04108

3. 5-keto-D-gluconate 5-reductase (5DKGR)
   D-Gluconate + NAD+ <=> 5-Dehydro-D-gluconate + H+ + NADH  (cytosol)
   Genes: GBIGEBHN_01309 or GBIGEBHN_01352

4. 5-dehydro-D-gluconate reductase (5DGLCNR), EC 1.1.1.69
   5-Dehydro-D-gluconate + H+ + NADPH => D-Gluconate + NADP+  (cytosol)
   Genes: GBIGEBHN_01309 or GBIGEBHN_04296

5. Gluconokinase (GNK), EC 2.7.1.12
   ATP + D-Gluconate => 6-Phospho-D-gluconate + ADP + H+  (cytosol)
   Genes: GBIGEBHN_03201

6. Phosphogluconate phosphatase (GNP)
   6-Phospho-D-gluconate + H2O => D-Gluconate + Phosphate  (cytosol)
   Genes: GBIGEBHN_02664 or GBIGEBHN_02859

7. L-idonate 5-dehydrogenase (IDOND), EC 1.1.1.264, 1.1.1.366
   5-Dehydro-D-gluconate + H+ + NADH <=> L-Idonate + NAD+  (cytosol)
   Genes: GBIGEBHN_01987

8. L-indonate 5-dehydrogenase (NADP) (IDOND2), EC 1.1.1.264
   5-Dehydro-D-gluconate + H+ + NADPH => L-Idonate + NADP+  (cytosol)
   Genes: GBIGEBHN_01987

9. 2-dehydro-D-gluconate reductase (NADPH) (2DGLCNRy), EC 1.1.1.215
   2-Dehydro-D-gluconate + H+ + NADPH => D-Gluconate + NADP+  (cytosol)
   Genes: GBIGEBHN_03475 or GBIGEBHN_04108

10. 2-Inosose dehydratase (2INSD), EC 4.2.1.44
   2-Inosose => D-2,3-Diketo 4-deoxy-epi-inositol + H2O  (cytosol)
   Genes: GBIGEBHN_03923

11. 3-hydroxycinnamate hydroxylase (3HCINNMH), EC 1.14.13.127
   3-hydroxycinnamic acid + H+ + NADH + O2 => 2,3-dihydroxicinnamic acid + H2O + NAD+  (cytosol)

12. 2,3-dihydroxycinnamate 1,2-dioxygenase (DHCINDO), EC 1.13.11.16
   2,3-dihydroxicinnamic acid + O2 => H+ + 2-hydroxy-6-ketononatrienedioate  (cytosol)

13. 2-hydroxy-6-ketononotrienedioate hydrolase (HKNTDH), EC 3.7.1.14
   H2O + 2-hydroxy-6-ketononatrienedioate => Fumarate + H+ + 2-Oxopent-4-enoate  (cytosol)

14. 2-oxopent-4-enoate hydratase (OP4ENH), EC 4.2.1.80
   H2O + 2-Oxopent-4-enoate => 4-Hydroxy-2-oxopentanoate  (cytosol)

15. 4-hydroxy-2-oxopentanoate aldolase (HOPNTAL), EC 4.1.2.n4, 4.1.3.39
   4-Hydroxy-2-oxopentanoate => Acetaldehyde + Pyruvate  (cytosol)

16. Aldehyde dehydrogenase (acetaldehyde, NAD) (ALDD2x), EC 1.2.1.3, 1.2.1.5
   Acetaldehyde + H2O + NAD+ => Acetate + 2 H+ + NADH  (cytosol)
   Genes: GBIGEBHN_01098

17. Aldehyde dehydrogenase (acetaldehyde, NADP) (ALDD2y), EC 1.2.1.-, 1.2.1.4, 1.2.1.5
   Acetaldehyde + H2O + NADP+ => Acetate + 2 H+ + NADPH  (cytosol)
   Genes: GBIGEBHN_00172 or GBIGEBHN_01584 or GBIGEBHN_01872 or GBIGEBHN_02403

18. 2-dehydro-3-deoxy-6-phosphogalactonate aldolase (DDPGALA), EC 4.1.2.21, 4.1.2.55
   2-Dehydro-3-deoxy-D-galactonate 6-phosphate <=> Glyceraldehyde 3-phosphate + Pyruvate  (cytosol)

19. Glyceraldehyde-3-phosphate phosphatase (GAPP)
   Glyceraldehyde 3-phosphate + H2O => D-Glyceraldehyde + Phosphate  (cytosol)
   Genes: GBIGEBHN_01350

20. Alcohol dehydrogenase (glycerol) (ALCD19), EC 1.1.1.21, 1.1.1.72
   D-Glyceraldehyde + H+ + NADH <=> Glycerol + NAD+  (cytosol)
   Genes: GBIGEBHN_00845 or GBIGEBHN_02087 or GBIGEBHN_03987

21. Glycerol dehydrogenase (GLYCDx), EC 1.1.1.6
   Glycerol + NAD+ => Dihydroxyacetone + H+ + NADH  (cytosol)
   Genes: GBIGEBHN_00026 or GBIGEBHN_00521 or GBIGEBHN_01590

22. Dihydroxyacetone phosphotransferase (DHAPT), EC 2.7.1.121
   Dihydroxyacetone + Phosphoenolpyruvate => Dihydroxyacetone phosphate + Pyruvate  (cytosol)
   Genes: GBIGEBHN_00133 or (GBIGEBHN_02026 and GBIGEBHN_02027 and GBIGEBHN_02275 and GBIGEBHN_03817)

23. Alkaline phosphatase (ALKP), EC 3.1.3.1, 3.1.3.2
   Dihydroxyacetone phosphate + H2O => Dihydroxyacetone + Phosphate  (cytosol)
   Genes: GBIGEBHN_02859

24. L-fuculose 1-phosphate aldolase (FCLPA), EC 4.1.2.17
   L-Fuculose 1-phosphate <=> Dihydroxyacetone phosphate + L-Lactaldehyde  (cytosol)
   Genes: GBIGEBHN_00564

25. Glycerol-3-phosphate dehydrogenase (NADP) (G3PD2), EC 1.1.1.94
   Glycerol 3-phosphate + NADP+ <=> Dihydroxyacetone phosphate + H+ + NADPH  (cytosol)
   Genes: GBIGEBHN_00437

26. Rhamnulose-1-phosphate aldolase (RMPA), EC 4.1.2.19
   L-Rhamnulose 1-phosphate <=> Dihydroxyacetone phosphate + L-Lactaldehyde  (cytosol)
   Genes: GBIGEBHN_03482

27. Tagatose-bisphosphate aldolase (TGBPA), EC 4.1.2.40
   D-Tagatose 1,6-biphosphate <=> Dihydroxyacetone phosphate + Glyceraldehyde 3-phosphate  (cytosol)

28. Lactaldehyde dehydrogenase (LCADi), EC 1.2.1.22
   H2O + L-Lactaldehyde + NAD+ => 2 H+ + L-Lactate + NADH  (cytosol)
   Genes: GBIGEBHN_01098 or GBIGEBHN_04060

29. Lacaldehyde reductase (S-propane-1,2-diol forming) (LCARS), EC 1.1.1.77
   H+ + L-Lactaldehyde + NADH <=> (S)-Propane-1,2-diol + NAD+  (cytosol)
   Genes: GBIGEBHN_00845

30. Propanediol dehydratase (PPDD), EC 4.2.1.28
   (S)-Propane-1,2-diol => H2O + Propanal  (cytosol)

31. Aldehyde dehydrogenase (propanal, NADP) (ALDD3y)
   H2O + NADP+ + Propanal => 2 H+ + NADPH + Propionate (n-C3:0)  (cytosol)
   Genes: GBIGEBHN_00172 or GBIGEBHN_01584

32. Acetate-CoA ligase (ADP-forming) (ACCOAL), EC 6.2.1.13
   ATP + CoA + Propionate (n-C3:0) => ADP + Phosphate + Propanoyl-CoA  (cytosol)
   Genes: GBIGEBHN_01703

33. Propanoyl-CoA:NADP+ 2-oxidoreductase (PCNO), EC 1.3.1.-, 1.3.1.84
   NADP+ + Propanoyl-CoA <=> H+ + NADPH + Propenoyl-CoA  (cytosol)
   Genes: GBIGEBHN_03420

34. Phosphate acetyltransferase (PTA2), EC 2.3.1.222, 2.3.1.8
   Phosphate + Propanoyl-CoA => CoA + Propanoyl phosphate  (cytosol)
   Genes: GBIGEBHN_01644

35. Propionate kinase (PPAKr), EC 2.7.2.15
   ADP + Propanoyl phosphate <=> ATP + Propionate (n-C3:0)  (cytosol)
   Genes: GBIGEBHN_00068 or GBIGEBHN_01643

36. Lacaldehyde reductase (S-propane-1,2-diol forming) (LCARSyi)
   H+ + L-Lactaldehyde + NADPH => (S)-Propane-1,2-diol + NADP+  (cytosol)
   Genes: GBIGEBHN_01141

37. Glycerol kinase (GLYK), EC 2.7.1.30
   ATP + Glycerol => ADP + Glycerol 3-phosphate + H+  (cytosol)
   Genes: GBIGEBHN_00181 or GBIGEBHN_01383

38. Glycerol-3-phosphatase (G3PT), EC 3.1.3.2, 3.1.3.21
   Glycerol 3-phosphate + H2O => Glycerol + Phosphate  (cytosol)
   Genes: GBIGEBHN_00329 or GBIGEBHN_00536

39. 3-(3-hydroxy-phenyl)propionate hydroxylase (3HPPPNH), EC 1.14.13.127
   3-(3-hydroxy-phenyl)propionate + H+ + NADH + O2 => 3-(2,3-Dihydroxyphenyl)propanoate + H2O + NAD+  (cytosol)

40. 2,3-dihydroxypheylpropionate 1,2-dioxygenase (HPPPNDO), EC 1.13.11.16
   3-(2,3-Dihydroxyphenyl)propanoate + O2 => H+ + 2-Hydroxy-6-oxonona-2,4-diene-1,9-dioate  (cytosol)

41. 2-hydroxy-6-ketonona-2,4-dienedioic acid hydrolase (HKNDDH), EC 3.7.1.14
   H2O + 2-Hydroxy-6-oxonona-2,4-diene-1,9-dioate => H+ + 2-Oxopent-4-enoate + Succinate  (cytosol)

42. Alpha-amylase (AAMYL)
   1,4-alpha-D-glucan => Maltohexaose  (cytosol)
   Genes: GBIGEBHN_02237

43. Amylomaltase (maltohexaose) (AMALT4), EC 2.4.1.25
   Maltose + Maltohexaose => D-Glucose + Maltoheptaose  (cytosol)
   Genes: GBIGEBHN_02434

44. Xylose isomerase (XYLI2), EC 5.3.1.5
   D-Glucose <=> D-Fructose  (cytosol)
   Genes: GBIGEBHN_00798 or GBIGEBHN_01903

45. Hexokinase (D-fructose:ATP) (HEX7), EC 2.7.1.1, 2.7.1.4
   ATP + D-Fructose => ADP + D-Fructose 6-phosphate + H+  (cytosol)
   Genes: GBIGEBHN_04092

46. Allulose 6-phosphate epimerase (ALLULPE), EC 5.1.3.-
   Allulose 6-phosphate <=> D-Fructose 6-phosphate  (cytosol)
   Genes: GBIGEBHN_01345

47. D-fructose 6-phosphate phosphatase (F6PP)
   D-Fructose 6-phosphate + H2O => D-Fructose + Phosphate  (cytosol)
   Genes: GBIGEBHN_00536 or GBIGEBHN_01676 or GBIGEBHN_02859 or GBIGEBHN_03571

48. Mannitol-1-phosphate 5-dehydrogenase (M1PD), EC 1.1.1.17
   D-Mannitol 1-phosphate + NAD+ <=> D-Fructose 6-phosphate + H+ + NADH  (cytosol)
   Genes: GBIGEBHN_02000

49. Mannose-6-phosphate isomerase (MAN6PI), EC 5.3.1.8
   D-Mannose 6-phosphate <=> D-Fructose 6-phosphate  (cytosol)
   Genes: GBIGEBHN_03425

50. Sorbitol-6-phosphate dehydrogenase (SBTPD), EC 1.1.1.140
   NAD+ + D-Sorbitol 6-phosphate <=> D-Fructose 6-phosphate + H+ + NADH  (cytosol)

51. Maltodextrin phosphorylase (maltoheptaose) (MLTP3), EC 2.4.1.1
   Maltoheptaose + Phosphate <=> D-Glucose 1-phosphate + Maltohexaose  (cytosol)
   Genes: GBIGEBHN_02435

52. Maltodextrin phosphorylase (maltopentaose) (MLTP1), EC 2.4.1.1
   Maltopentaose + Phosphate <=> D-Glucose 1-phosphate + Maltotetraose  (cytosol)
   Genes: GBIGEBHN_02435

53. Maltodextrin phosphorylase (maltohexaose) (MLTP2), EC 2.4.1.1
   Maltohexaose + Phosphate <=> D-Glucose 1-phosphate + Maltopentaose  (cytosol)
   Genes: GBIGEBHN_02435

54. Phosphoglucomutase (PGMT), EC 5.4.2.2, 5.4.2.5, 5.4.2.8
   D-Glucose 1-phosphate <=> D-Glucose 6-phosphate  (cytosol)
   Genes: GBIGEBHN_02397 or GBIGEBHN_02859

55. Fructoselysine phosphate deglycase (FRULYSDG)
   Fructoselysine Phosphate + H2O <=> D-Glucose 6-phosphate + L-Lysine  (cytosol)

56. Alpha,alpha-trehalose-phosphate synthase (UDP-forming) (TRE6PS), EC 2.4.1.15
   D-Glucose 6-phosphate + UDPglucose => H+ + Alpha,alpha'-Trehalose 6-phosphate + UDP  (cytosol)
   Genes: GBIGEBHN_00067

57. Trehalose-phosphatase (TRE6PP), EC 3.1.3.12
   H2O + Alpha,alpha'-Trehalose 6-phosphate => Phosphate + Trehalose  (cytosol)
   Genes: GBIGEBHN_00068

58. Alpha,alpha-trehalase (TREH), EC 3.2.1.28
   H2O + Trehalose => 2 D-Glucose  (cytosol)
   Genes: GBIGEBHN_00066

59. UDPglucose--hexose-1-phosphate uridylyltransferase (UGLT), EC 2.7.7.12
   Alpha-D-Galactose 1-phosphate + UDPglucose <=> D-Glucose 1-phosphate + UDPgalactose  (cytosol)
   Genes: GBIGEBHN_02820

60. UDPglucose 4-epimerase (UDPG4E), EC 5.1.3.2
   UDPglucose <=> UDPgalactose  (cytosol)
   Genes: GBIGEBHN_01650 or GBIGEBHN_02819

61. Amylomaltase (maltopentaose) (AMALT3), EC 2.4.1.25
   Maltose + Maltopentaose => D-Glucose + Maltohexaose  (cytosol)
   Genes: GBIGEBHN_02434

62. Maltooligosyltrehalose synthase (maltohexaose) (MOTS3)
   Maltohexaose => Maltotetraosyltrehalose  (cytosol)

63. Maltooligosyltrehalose trehalohydrolase (maltotetraosyltrehalose) (MOTH3)
   H2O + Maltotetraosyltrehalose => Maltotetraose + Trehalose  (cytosol)
   Genes: GBIGEBHN_03069

64. Amylomaltase (maltotetraose) (AMALT2), EC 2.4.1.25
   Maltose + Maltotetraose => D-Glucose + Maltopentaose  (cytosol)
   Genes: GBIGEBHN_02434

65. Maltooligosyltrehalose synthase (maltotetraose) (MOTS1)
   Maltotetraose => Maltosyltrehalose  (cytosol)
   Genes: GBIGEBHN_03070

66. Maltooligosyltrehalose trehalohydrolase (maltosyltrehalose) (MOTH1)
   H2O + Maltosyltrehalose => Maltose + Trehalose  (cytosol)
   Genes: GBIGEBHN_03069

67. Amylomaltase (maltotriose) (AMALT1), EC 2.4.1.25
   Maltose + Maltotriose => D-Glucose + Maltotetraose  (cytosol)
   Genes: GBIGEBHN_02434

68. Maltooligosyltrehalose synthase (maltoheptaose) (MOTS4)
   Maltoheptaose => Maltopentaosyltrehalose  (cytosol)

69. Maltooligosyltrehalose trehalohydrolase (maltopentaosyltrehalose) (MOTH4)
   H2O + Maltopentaosyltrehalose => Maltopentaose + Trehalose  (cytosol)
   Genes: GBIGEBHN_03069

70. Arbutin 6-phosphate glucohydrolase (AB6PGH), EC 3.2.1.86
   Arbutin 6-phosphate + H2O => D-Glucose 6-phosphate + Hydroquinone  (cytosol)
   Genes: GBIGEBHN_00510 or GBIGEBHN_03025

71. N-acetylmuramate 6-phosphate hydrolase (ACM6PH), EC 4.2.1.126
   N-acetylmuramate 6-phosphate + H2O => N-Acetyl-D-glucosamine 6-phosphate + D-Lactate  (cytosol)
   Genes: GBIGEBHN_00705

72. N-acetylmannosamine 6-phosphate epimerase (AMANAPEr), EC 5.1.3.9
   N-Acetyl-D-mannosamine 6-phosphate <=> N-Acetyl-D-glucosamine 6-phosphate  (cytosol)

73. N-Acetylneuraminate lyase (ACNML), EC 4.1.3.3
   N-Acetylneuraminate => N-Acetyl-D-mannosamine + Pyruvate  (cytosol)

74. N-acetyl-D-mannosamine kinase (AMANK), EC 2.7.1.60
   N-Acetyl-D-mannosamine + ATP => N-Acetyl-D-mannosamine 6-phosphate + ADP + H+  (cytosol)
   Genes: GBIGEBHN_01613

75. Adenosine hydrolase (ADNUC), EC 3.2.2.1, 3.2.2.7, 3.2.2.8
   Adenosine + H2O => Adenine + D-Ribose  (cytosol)
   Genes: GBIGEBHN_00582

76. Ribokinase (RBK), EC 2.7.1.15
   ATP + D-Ribose => ADP + H+ + Alpha-D-Ribose 5-phosphate  (cytosol)
   Genes: GBIGEBHN_00058 or GBIGEBHN_00256 or GBIGEBHN_03720

77. Phosphopentomutase (PPM), EC 5.4.2.2, 5.4.2.7
   Alpha-D-Ribose 1-phosphate <=> Alpha-D-Ribose 5-phosphate  (cytosol)
   Genes: GBIGEBHN_03240

78. Ribose 5-phosphate phosphatase (R5PP)
   H2O + Alpha-D-Ribose 5-phosphate => Phosphate + D-Ribose  (cytosol)
   Genes: GBIGEBHN_00329 or GBIGEBHN_00536 or GBIGEBHN_01676 or GBIGEBHN_02859

79. Aldehyde dehydrogenase (phenylacetaldehyde, NAD) (ALDD19xr), EC 1.2.1.39, 1.2.1.5
   H2O + NAD+ + Phenylacetaldehyde <=> 2 H+ + NADH + Phenylacetic acid  (cytosol)

80. Phenylacetate-CoA ligase (PACCOAL), EC 6.2.1.30
   ATP + CoA + Phenylacetic acid => AMP + Phenylacetyl-CoA + Diphosphate  (cytosol)

81. Ring 1,2-phenylacetyl-CoA epoxidase (NADPH) (PACCOAE)
   H+ + NADPH + O2 + Phenylacetyl-CoA => H2O + NADP+ + Ring 1,2-epoxyphenylacetyl-CoA  (cytosol)

82. Ring 1,2-epoxyphenylacetyl-CoA isomerase (oxepin-CoA forming) (REPHACCOAI)
   Ring 1,2-epoxyphenylacetyl-CoA <=> 2-oxepin-2(3H)-ylideneacetyl-CoA  (cytosol)

83. Oxepin-CoA hydrolase/ 3-oxo-5,6-dehydrosuberyl-CoA semialdehyde dehydrogenase (NADP+) (OXCOAHDH)
   2-oxepin-2(3H)-ylideneacetyl-CoA + 2 H2O + NADP+ => 3-oxo-5,6-dehydrosuberyl-CoA + 2 H+ + NADPH  (cytosol)

84. 3-oxo-5,6-dehydrosuberyl-CoA thiolase (OXDHCOAT), EC 2.3.1.223
   3-oxo-5,6-dehydrosuberyl-CoA + CoA => 2,3-dehydroadipyl-CoA + Acetyl-CoA  (cytosol)

85. 2,3-dehydroadipyl-CoA hydratase (DHACOAH), EC 4.2.1.17
   2,3-dehydroadipyl-CoA + H2O <=> (3S)-3-Hydroxyadipyl-CoA  (cytosol)
   Genes: GBIGEBHN_01796

86. 3-hydroxyadipyl-CoA dehydrogenase (NAD+) (HADPCOADH3), EC 1.1.1.157, 1.1.1.35
   (3S)-3-Hydroxyadipyl-CoA + NAD+ <=> H+ + NADH + 3-Oxoadipyl-CoA  (cytosol)

87. Acetyl-CoA:butyrate-CoA transferase (BUTCT), EC 2.8.3.8
   Acetyl-CoA + Butyrate (n-C4:0) => Acetate + Butanoyl-CoA  (cytosol)

88. Aldehyde dehydrogenase (butanal, NAD) (ALDD4)
   Butanal + H2O + NAD+ => Butyrate (n-C4:0) + 2 H+ + NADH  (cytosol)
   Genes: GBIGEBHN_01098

89. Allose kinase (ALLK), EC 2.7.1.55
   D-Allose + ATP => ADP + D-Allose 6-phosphate + H+  (cytosol)
   Genes: GBIGEBHN_01344

90. Allose 6-phosphate isomerase (ALLPI), EC 5.3.1.6
   D-Allose 6-phosphate <=> Allulose 6-phosphate  (cytosol)
   Genes: GBIGEBHN_03927

91. Allantoate amidohydrolase (ALLTAMH), EC 3.5.3.9
   Allantoate + 2 H2O + 2 H+ => CO2 + 2 Ammonium + (-)-Ureidoglycolate  (cytosol)
   Genes: GBIGEBHN_01985 or GBIGEBHN_03519

92. L-arabinose isomerase (ARAI), EC 5.3.1.4, 5.3.1.5
   L-Arabinose <=> L-Ribulose  (cytosol)
   Genes: GBIGEBHN_04374

93. L-ribulokinase (L-ribulose) (RBK_L1), EC 2.7.1.16
   ATP + L-Ribulose => ADP + H+ + L-Ribulose 5-phosphate  (cytosol)
   Genes: GBIGEBHN_01655 or GBIGEBHN_04480

94. L-ribulose-phosphate 4-epimerase (RBP4E), EC 5.1.3.4
   L-Ribulose 5-phosphate <=> D-Xylulose 5-phosphate  (cytosol)
   Genes: GBIGEBHN_01883

95. L-ascorbate 6-phosphate lactonase (ASCBPL), EC 3.1.1.-
   L-ascorbate-6-phosphate + H2O => 3-keto-L-gulonate-6-phosphate + H+  (cytosol)

96. 3-keto-L-gulonate 6-phosphate decarboxylase (KG6PDC), EC 4.1.1.85
   3-keto-L-gulonate-6-phosphate + H+ => CO2 + L-Xylulose 5-phosphate  (cytosol)

97. L-xylulose 5-phosphate 3-epimerase (X5PL3E), EC 5.-.-.-, 5.1.3.22
   L-Xylulose 5-phosphate => L-Ribulose 5-phosphate  (cytosol)

98. 6-phospho-beta-glucosidase (BGLA1)
   6-Phospho-beta-D-glucosyl-(1,4)-D-glucose + H2O => D-Glucose 6-phosphate + D-Glucose  (cytosol)
   Genes: GBIGEBHN_03025

99. Cytidine hydrolase (CYTDH), EC 3.2.2.3, 3.2.2.8
   Cytidine + H2O => Cytosine + D-Ribose  (cytosol)
   Genes: GBIGEBHN_00582

100. 2-Deoxy-5-Keto-D-gluconate kinase (D5KGK), EC 2.7.1.92
   ATP + 2-Deoxy-5-keto-D-gluconic acid => ADP + 2-Deoxy-5-keto-D-gluconic acid 6-phosphate + H+  (cytosol)
   Genes: GBIGEBHN_00613 or GBIGEBHN_00617

101. 2-Deoxy-5-keto-D-gluconate 6-phosphate aldolase (D5KGPA), EC 4.1.2.29
   2-Deoxy-5-keto-D-gluconic acid 6-phosphate => Dihydroxyacetone phosphate + Malonate semialdehyde  (cytosol)

102. 2,3-diaminopropionate amonnia lyase (DAPAL), EC 4.3.1.15
   2,3-diaminopropionate + H2O + H+ => 2 Ammonium + Pyruvate  (cytosol)

103. Diacetylchitobiose-6-phosphate hydrolase (DC6PH)
   Diacetylchitobiose-6-phosphate + H2O => N-Acetyl-D-glucosamine 6-phosphate + N-Acetyl-D-glucosamine  (cytosol)

104. 2,4-dihydroxyhept-2-ene-1,7-dioic acid aldolase (DHEDAA), EC 4.1.2.52
   2,4-Dihydroxyhept-2-enedioate => Pyruvate + Succinic semialdehyde  (cytosol)

105. 2,5-diketo-D-gluconate reductase (DKGLCNR1)
   2,5-diketo-D-gluconate + H+ + NADPH => 2-Dehydro-L-gulonate + NADP+  (cytosol)
   Genes: GBIGEBHN_01029 or GBIGEBHN_04146

106. 2-Dehydro-L-gulonate reductase to gluconate (NADH) (2DGULRGx)
   2-Dehydro-L-gulonate + H+ + NADH => D-Gluconate + NAD+  (cytosol)
   Genes: GBIGEBHN_04108

107. 2-Dehydro-L-gulonate reductase to gluconate (NADPH) (2DGULRGy)
   2-Dehydro-L-gulonate + H+ + NADPH => D-Gluconate + NADP+  (cytosol)
   Genes: GBIGEBHN_04108

108. 2-dehydro-L-gulonate reductase (NADH) (2DGULRx)
   2-Dehydro-L-gulonate + H+ + NADH => L-Idonate + NAD+  (cytosol)
   Genes: GBIGEBHN_03475 or GBIGEBHN_04108

109. 2-dehydro-L-gulonate reductase (NADPH) (2DGULRy)
   2-Dehydro-L-gulonate + H+ + NADPH => L-Idonate + NADP+  (cytosol)
   Genes: GBIGEBHN_03475 or GBIGEBHN_04108

110. 2,5-diketo-D-gluconate reductase (NADH) (DKGLCNR2x)
   2,5-diketo-D-gluconate + H+ + NADH => 5-Dehydro-D-gluconate + NAD+  (cytosol)
   Genes: GBIGEBHN_03475 or GBIGEBHN_04108

111. 2,5-diketo-D-gluconate reductase (NADPH) (DKGLCNR2y), EC 1.1.1.215
   2,5-diketo-D-gluconate + H+ + NADPH => 5-Dehydro-D-gluconate + NADP+  (cytosol)
   Genes: GBIGEBHN_03475 or GBIGEBHN_04108

112. Deoxyribokinase (DRBK), EC 2.7.1.15
   ATP + Deoxyribose => 2-Deoxy-D-ribose 5-phosphate + ADP + H+  (cytosol)
   Genes: GBIGEBHN_00256

113. Deoxyribose-phosphate aldolase (DRPA), EC 4.1.2.4
   2-Deoxy-D-ribose 5-phosphate => Acetaldehyde + Glyceraldehyde 3-phosphate  (cytosol)
   Genes: GBIGEBHN_03242

114. Phosphopentomutase 2 (deoxyribose) (PPM2), EC 5.4.2.7
   2-Deoxy-D-ribose 1-phosphate <=> 2-Deoxy-D-ribose 5-phosphate  (cytosol)
   Genes: GBIGEBHN_03240

115. D(-)-tartrate dehydratase (DTARTD), EC 4.2.1.81
   D-tartrate => H2O + Oxaloacetate  (cytosol)
   Genes: GBIGEBHN_00456

116. D-fructose 1-phosphate phosphatase (F1PP)
   D-Fructose 1-phosphate + H2O => D-Fructose + Phosphate  (cytosol)
   Genes: GBIGEBHN_00536 or GBIGEBHN_01676 or GBIGEBHN_02859

117. L-fucose isomerase (FCI), EC 5.3.1.3
   L-Fucose <=> L-fuculose  (cytosol)

118. L-fuculokinase (FCLK), EC 2.7.1.51
   ATP + L-fuculose => ADP + L-Fuculose 1-phosphate + H+  (cytosol)

119. Beta-fructofuranosidase (FFSD), EC 3.2.1.26
   H2O + Sucrose 6-phosphate => D-Fructose + D-Glucose 6-phosphate  (cytosol)

120. Fructose-1-phosphate kinase (FRUK), EC 2.7.1.56
   ATP + D-Fructose 1-phosphate => ADP + D-Fructose 1,6-bisphosphate + H+  (cytosol)
   Genes: GBIGEBHN_03396

121. Fructoselysine 3-epimerase (FRULYSE)
   Psicoselysine <=> Fructoselysine  (cytosol)

122. Fructoselysine Kinase (FRULYSK)
   ATP + Fructoselysine => ADP + Fructoselysine Phosphate + H+  (cytosol)

123. Glycerol-2-phosphate phosphatase (G2PP), EC 3.1.3.19
   Glycerol 2-phosphate + H2O => Glycerol + Phosphate  (cytosol)
   Genes: GBIGEBHN_01282 or GBIGEBHN_04289

124. Galactarate dehydratase (GALCTD), EC 4.2.1.42
   D-Galactarate => 5-Dehydro-4-deoxy-D-glucarate + H2O  (cytosol)
   Genes: GBIGEBHN_01295

125. 5-dehydro-4-deoxyglucarate aldolase (GLCRAL), EC 4.1.2.20
   5-Dehydro-4-deoxy-D-glucarate => 2-Hydroxy-3-oxopropanoate + Pyruvate  (cytosol)

126. Hydroxypyruvate isomerase (HPYRI), EC 5.3.1.22
   Hydroxypyruvate <=> 2-Hydroxy-3-oxopropanoate  (cytosol)
   Genes: GBIGEBHN_00618

127. L-galactonate oxidoreductase (GALCTLO), EC 1.1.1.
   L-Galactonate + NAD+ => H+ + NADH + D-Tagaturonate  (cytosol)

128. Glucuronate isomerase (D-galacturonate) (GUI2), EC 5.3.1.12
   D-Galacturonate <=> D-Tagaturonate  (cytosol)

129. Galactonate dehydratase (GALCTND), EC 4.2.1.140, 4.2.1.6
   D-Galactonate => 2-Dehydro-3-deoxy-D-galactonate + H2O  (cytosol)
   Genes: GBIGEBHN_00550 or GBIGEBHN_01307

130. 2-dehydro-3-deoxygalactonokinase (DDGALK), EC 2.7.1.178, 2.7.1.58
   2-Dehydro-3-deoxy-D-galactonate + ATP => 2-Dehydro-3-deoxy-D-galactonate 6-phosphate + ADP + H+  (cytosol)

131. Aldose-1-epimerase (GALM2pp), EC 5.1.3.3
   Beta D-Galactose => D-Galactose  (periplasm)
   Genes: GBIGEBHN_02822

132. Galactitol-1-phosphate dehydrogenase (GLTPD), EC 1.1.1.251
   Galactitol 1-phosphate + NAD+ <=> H+ + NADH + D-Tagatose 6-phosphate  (cytosol)
   Genes: GBIGEBHN_00551 or GBIGEBHN_01654

133. Phosphofructokinase (PFK_2), EC 2.7.1.11, 2.7.1.144, 2.7.1.56
   ATP + D-Tagatose 6-phosphate => ADP + H+ + D-Tagatose 1,6-biphosphate  (cytosol)
   Genes: GBIGEBHN_00443

134. L-gulonate reductase (GULNLR), EC 1.1.1.380
   L-gulonate + 2 NAD+ => D-Fructuronate + 2 NADH  (cytosol)

135. Glucuronate isomerase (D-glucuronate) (GUI1), EC 5.3.1.12
   D-Glucuronate <=> D-Fructuronate  (cytosol)

136. Mannonate oxidoreductase (MANAO), EC 1.1.1.57
   D-Mannonate + NAD+ <=> D-Fructuronate + H+ + NADH  (cytosol)
   Genes: GBIGEBHN_03393

137. 3-phosphohydroxypyruvate phosphatase (HPYRP)
   3-Phosphohydroxypyruvate + H2O => Hydroxypyruvate + Phosphate  (cytosol)
   Genes: GBIGEBHN_01929

138. Hydroxypyruvate reductase (NADH) (HPYRRx), EC 1.1.1.26, 1.1.1.29, 1.1.1.81
   H+ + Hydroxypyruvate + NADH => (R)-Glycerate + NAD+  (cytosol)
   Genes: GBIGEBHN_00070 or GBIGEBHN_00775 or GBIGEBHN_01010 or GBIGEBHN_01712 or GBIGEBHN_03475 or GBIGEBHN_04108

139. Hydroxypyruvate reductase (NADPH) (HPYRRy), EC 1.1.1.79, 1.1.1.81
   H+ + Hydroxypyruvate + NADPH => (R)-Glycerate + NADP+  (cytosol)
   Genes: GBIGEBHN_00262 or GBIGEBHN_00775 or GBIGEBHN_01712 or GBIGEBHN_03475 or GBIGEBHN_04108

140. Ketoinositol reductase (INOSR)
   2-Inosose + H+ + NADPH => Myo-Inositol + NADP+  (cytosol)
   Genes: GBIGEBHN_01945

141. Myo-Inositol:oxygen oxidoreductase (INOSTO), EC 1.13.99.1
   Myo-Inositol + O2 <=> D-Glucuronate + H2O + H+  (cytosol)

142. B-galactosidase (LACZ), EC 3.2.1.108, 3.2.1.23
   H2O + Lactose => D-Galactose + D-Glucose  (cytosol)
   Genes: GBIGEBHN_02720

143. Galactokinase (GALKr), EC 2.7.1.6
   ATP + D-Galactose <=> ADP + Alpha-D-Galactose 1-phosphate + H+  (cytosol)
   Genes: GBIGEBHN_02821

144. B-galactosidase (LACZpp), EC 3.2.1.108, 3.2.1.23
   H2O + Lactose => D-Galactose + D-Glucose  (periplasm)
   Genes: GBIGEBHN_00591

145. Lyxose isomerase (LYXI), EC 5.3.1.-
   L-Lyxose => L-Xylulose  (cytosol)
   Genes: GBIGEBHN_03481

146. L-xylulokinase (XYLK2), EC 2.7.1.53
   ATP + L-Xylulose => ADP + H+ + L-Xylulose 5-phosphate  (cytosol)
   Genes: GBIGEBHN_00013

147. Malate decarboxylating oxidoreductase (decarboxylating) (MALDDH), EC 1.1.1.83
   D-Malate + NAD+ => CO2 + NADH + Pyruvate  (cytosol)
   Genes: GBIGEBHN_00263 or GBIGEBHN_02410

148. 2-O-alpha-mannosyl-6-phosphate-D-glycerate hydrolase (MANPGH), EC 3.2.1.170
   H2O + 2(alpha-D-Mannosyl-6-phosphate)-D-glycerate => (R)-Glycerate + D-Mannose 6-phosphate  (cytosol)

149. Mannose 6-phosphate phosphatase (MN6PP)
   H2O + D-Mannose 6-phosphate => D-Mannose + Phosphate  (cytosol)
   Genes: GBIGEBHN_00536 or GBIGEBHN_01350 or GBIGEBHN_01676 or GBIGEBHN_03571

150. Phosphomannomutase (PMANM), EC 5.4.2.8
   D-Mannose 1-phosphate <=> D-Mannose 6-phosphate  (cytosol)
   Genes: GBIGEBHN_02373

151. 3-Methylbutanoyl-CoA:(acceptor) 2,3-oxidoreductase (MBCOAi), EC 1.3.8.4, 1.3.8.7, 1.3.99.10
   FAD + Isovaleryl-CoA <=> 3-Methylbut-2-enoyl-CoA + FADH2  (cytosol)

152. 2-methylcitrate dehydratase (MCITD), EC 4.2.1.79
   2-Methylcitrate => Cis-2-Methylaconitate + H2O  (cytosol)

153. 2-methylisocitrate dehydratase (MICITDr), EC 4.2.1.99
   Cis-2-Methylaconitate + H2O <=> Methylisocitrate  (cytosol)
   Genes: GBIGEBHN_00949

154. 1-O-Methyl-Beta-D-glucuronidase (METGLCUR)
   H2O + 1-O-methyl-Beta-D-glucuronate => D-Glucuronate + Methanol  (cytosol)

155. Alcohol dehydrogenase (methanol) (ALCD1), EC 1.1.1.244
   Methanol + NAD+ <=> Formaldehyde + H+ + NADH  (cytosol)
   Genes: GBIGEBHN_00845

156. D-mannonate hydrolyase (MNNH), EC 4.2.1.8
   D-Mannonate => 2-Dehydro-3-deoxy-D-gluconate + H2O  (cytosol)

157. 2-dehydro-3-deoxygluconokinase (DDGLK), EC 2.7.1.178, 2.7.1.45
   2-Dehydro-3-deoxy-D-gluconate + ATP => 2-Dehydro-3-deoxy-D-gluconate 6-phosphate + ADP + H+  (cytosol)
   Genes: GBIGEBHN_03575

158. 2-Oxobutanoate formate lyase (OBTFL), EC 2.3.1.54
   2-Oxobutanoate + CoA => Formate + Propanoyl-CoA  (cytosol)
   Genes: GBIGEBHN_03458 or (GBIGEBHN_03457 and GBIGEBHN_03458)

159. Phosphoglycolate phosphatase (PGLYCP), EC 3.1.3.18
   2-Phosphoglycolate + H2O => Glycolate + Phosphate  (cytosol)
   Genes: GBIGEBHN_00880

160. Glycolate oxidase (GLYCTO3)
   Glycolate + Menaquinone 8 => Glyoxylate + Menaquinol 8  (cytosol)
   Genes: GBIGEBHN_02292

161. Propane-1,2-diol:NADP+ 1-oxidoreductase (PPDOy), EC 1.1.1
   H+ + D-Lactaldehyde + NADPH => (R)-Propane-1,2-diol + NADP+  (cytosol)
   Genes: GBIGEBHN_01141

162. Phenylpropanoate Dioxygenase (PPPNDO), EC 1.14.12.19
   H+ + NADH + O2 + Phenylpropanoate => Cis-3-(3-carboxyethyl)-3,5-cyclohexadiene-1,2-diol + NAD+  (cytosol)

163. 2,3-dihydroxyphenylpropionate dehydrogenase (DHPPD), EC 1.3.1.87
   Cis-3-(3-carboxyethyl)-3,5-cyclohexadiene-1,2-diol + NAD+ => 3-(2,3-Dihydroxyphenyl)propanoate + H+ + NADH  (cytosol)

164. Ribose 1-phosphokinase (R1PK)
   ATP + Alpha-D-Ribose 1-phosphate => ADP + H+ + D-Ribose 1,5-bisphosphate  (cytosol)

165. Ribose-1,5-bisphosphokinase (R15BPK), EC 2.7.4.23
   ATP + D-Ribose 1,5-bisphosphate => ADP + 5-Phospho-alpha-D-ribose 1-diphosphate  (cytosol)
   Genes: GBIGEBHN_03954

166. Ribose 5-phosphate phosphatase (R5PPpp)
   H2O + Alpha-D-Ribose 5-phosphate => Phosphate + D-Ribose  (periplasm)

167. L-rhamnose isomerase (RMI), EC 5.3.1.14
   L-Rhamnose <=> L-Rhamnulose  (cytosol)
   Genes: GBIGEBHN_00060 or GBIGEBHN_03481

168. Rhamnulokinase (RMK), EC 2.7.1.5
   ATP + L-Rhamnulose => ADP + H+ + L-Rhamnulose 1-phosphate  (cytosol)
   Genes: GBIGEBHN_03480

169. Sucrose hydrolyzing enzyme (SUCR), EC 2.4.1.10, 2.4.1.4, 2.4.1.9, 3.2.1.10, 3.2.1.20, 3.2.1.26, 3.2.1.48
   H2O + Sucrose => D-Fructose + D-Glucose  (cytosol)

170. D Tagatose 1 phosphate kinase (TAG1PK)
   ATP + D-Tagatose-1-phosphate => ADP + 3 H+ + D-Tagatose 1,6-biphosphate  (cytosol)

171. Taurine dioxygenase (TAUDO), EC 1.14.11.17
   2-Oxoglutarate + O2 + Taurine => Aminoacetaldehyde + CO2 + H+ + Sulfite + Succinate  (cytosol)
   Genes: GBIGEBHN_04076

172. UDP-N-acetyl-D-galactosamine pyrophosphohydrolase (periplasm) (UACGALPpp), EC 3.6.1.45
   H2O + UDP-N-acetyl-D-galactosamine => N-Acetyl-D-galactosamine 1-phosphate + 2 H+ + UMP  (periplasm)

173. N-acetyl-D-galactosamine 1-phosphatase (periplasm) (ACGAL1PPpp), EC 3.1.3.10
   N-Acetyl-D-galactosamine 1-phosphate + H2O => N-Acetyl-D-galactosamine + Phosphate  (periplasm)

174. UDP-N-acetyl-D-glucosamine pyrophosphohydrolase (periplasm) (UACGAMPpp), EC 3.6.1.45
   H2O + UDP-N-acetyl-D-glucosamine => N-Acetyl-D-glucosamine 1-phosphate + 2 H+ + UMP  (periplasm)

175. UDPgalactose pyrophosphohydrolase (UDPGALPpp), EC 3.6.1.45
   H2O + UDPgalactose => Alpha-D-Galactose 1-phosphate + 2 H+ + UMP  (periplasm)

176. D-galactose 1-phosphatase (GAL1PPpp), EC 3.1.3.94
   Alpha-D-Galactose 1-phosphate + H2O => D-Galactose + Phosphate  (periplasm)
   Genes: GBIGEBHN_00712

177. UDPglucose pyrophosphohydrolase (UDPGPpp), EC 3.6.1.45, 3.6.1.8, 3.6.1.9
   H2O + UDPglucose => D-Glucose 1-phosphate + 2 H+ + UMP  (periplasm)

178. UDP-D-glucuronate pyrophosphohydrolase (periplasm) (UGLCURPpp)
   H2O + UDP-D-glucuronate => D-Glucuronate 1-phosphate + 2 H+ + UMP  (periplasm)

179. Uridine hydrolase (URIH), EC 3.2.2.3
   H2O + Uridine => D-Ribose + Uracil  (cytosol)
   Genes: GBIGEBHN_00582

180. Acyl-CoA dehydrogenase (pentanoyl-CoA) (VCOAD)
   FAD + Pentanoyl-CoA <=> FADH2 + Pent-2-enoyl-CoA  (cytosol)

181. Xylose isomerase (XYLI1), EC 5.3.1.5
   D-Xylose <=> D-Xylulose  (cytosol)
   Genes: GBIGEBHN_00798 or GBIGEBHN_01903

182. Gamma-glutamyl-gamma aminobutyric acid dehydrogenase (GGGABADr), EC 1.2.1.-
   Gamma-glutamyl-gamma-butyraldehyde + H2O + NADP+ <=> Gamma-glutamyl-gamma aminobutyric acid + 2 H+ + NADPH  (cytosol)
   Genes: GBIGEBHN_01098

183. Gamma-glutamyl-gamma-aminobutyric acid hydrolase (GGGABAH), EC 3.5.1.94
   Gamma-glutamyl-gamma aminobutyric acid + H2O => 4-Aminobutanoate + L-Glutamate  (cytosol)
   Genes: GBIGEBHN_00269 or GBIGEBHN_01123 or GBIGEBHN_01397

184. Gamma glutamyl putrescine synthase (GGPTRCS), EC 6.3.1.11
   ATP + L-Glutamate + Putrescine => ADP + Gamma-glutamyl-putrescine + H+ + Phosphate  (cytosol)
   Genes: GBIGEBHN_01398

185. Gamma glutamyl putrescine oxidase (GGPTRCO)
   Gamma-glutamyl-putrescine + H2O + O2 => Gamma-glutamyl-gamma-butyraldehyde + Hydrogen peroxide + Ammonium  (cytosol)
   Genes: GBIGEBHN_01100 or GBIGEBHN_01395 or GBIGEBHN_02936